workspaceTestingODEs (franciscozorrilla/Chalmers-iGEM2018): Carbohydrate Metabolism
Organism: an organism or community that the file does not name
5 reactions.

1. N-acetylglucosamine-6-phosphate deacetylase (reversible), EC 3.5.1.25
   Acetate + D-Glucosamine 6-phosphate <=> N-Acetyl-D-glucosamine 6-phosphate + H2O  (c_ere)

2. glucosamine-6-phosphate deaminase
   D-Glucosamine 6-phosphate + H2O => D-Fructose 6-phosphate + Ammonium  (c_ere)

3. trehalose-6-phosphate hydrolase
   H2O + alpha,alpha'-Trehalose 6-phosphate => D-Glucose 6-phosphate + D-Glucose  (c_ere)

4. UDP-N-acetylglucosamine 1-carboxyvinyltransferase, EC 2.5.7.1
   Phosphoenolpyruvate + UDP-N-acetyl-D-glucosamine => Phosphate + UDP-N-acetyl-3-O-(1-carboxyvinyl)-D-glucosamine  (c_ere)

5. undecaprenol kinase (reversible)
   ADP + Undecaprenyl phosphate => ATP + Undecaprenol  (c_ere)